PS_utrecht_gapfilled_RCH2-larabinose (NJPBioInfoProjects/bf768_final_project_psimiae_database): Glycolysis / Gluconeogenesis
Organism: an organism or community that the file does not name
12 reactions and 9 genes.
The model file names no subsystems; reactions are grouped by the subsystem or pathway that their identifiers have in BiGG, VMH, KEGG or MetaCyc, so a group may be only a fragment of its pathway.

1. Ethanol:NAD+ oxidoreductase, EC 1.1.1.1, 1.1.1.71
   NAD + Ethanol ⇌ NADH + H+ + Acetaldehyde  (cytosol)
   Genes: PS417_25740 and PS417_18270 and PS417_15850 and PS417_10880 and PS417_17420 and PS417_00270 and PS417_06905 and PS417_10340 and PS417_13380

2. D-glucose-6-phosphate aldose-ketose-isomerase, EC 5.3.1.9
   D-glucose-6-phosphate → D-fructose-6-phosphate  (cytosol)

3. D-glyceraldehyde-3-phosphate aldose-ketose-isomerase, EC 5.3.1.1
   Glycerone-phosphate → Glyceraldehyde3-phosphate  (cytosol)

4. D-Glyceraldehyde-3-phosphate:NAD+ oxidoreductase(phosphorylating), EC 1.2.1.12, 1.2.1.59
   Phosphate + NAD + Glyceraldehyde3-phosphate → NADH + H+ + 1,3-Bisphospho-D-glycerate  (cytosol)

5. ATP:3-phospho-D-glycerate 1-phosphotransferase, EC 2.7.2.3
   ADP + 1,3-Bisphospho-D-glycerate → 3-Phosphoglycerate + ATP  (cytosol)

6. 2-Phospho-D-glycerate 2,3-phosphomutase, EC 5.4.2.11, 5.4.2.1, 5.4.2.12
   3-Phosphoglycerate → 2-Phospho-D-glycerate  (cytosol)

7. 2-phospho-D-glycerate hydro-lyase (phosphoenolpyruvate-forming), EC 4.2.1.11
   2-Phospho-D-glycerate → Phosphoenolpyruvate + H2O  (cytosol)

8. ATP:pyruvate 2-O-phosphotransferase, EC 2.7.1.40
   ADP + Phosphoenolpyruvate + H+ → Pyruvate + ATP  (cytosol)

9. (S)-Lactate:NAD+ oxidoreductase, EC 1.1.1.27
   Pyruvate + NADH + H+ → L-Lactate + NAD  (cytosol)

10. D-glyceraldehyde-3-phosphate:ferredoxin oxidoreductase, EC 1.2.7.5, 1.2.7.6
   3 H+ + Reducedferredoxin + 3-Phosphoglycerate → Glyceraldehyde3-phosphate + Oxidizedferredoxin + H2O  (cytosol)

11. Acetate:CoA ligase (ADP-forming), EC 6.2.1.13
   Phosphate + Acetyl-CoA + ADP → Acetate + CoA + ATP  (cytosol)

12. alpha-D-Glucose 1-phosphate 1,6-phosphomutase, EC 5.4.2.5, 5.4.2.2
   D-glucose-6-phosphate → Glucose-1-phosphate  (cytosol)

Genes: PS417_25740, PS417_18270, PS417_15850, PS417_10880, PS417_17420, PS417_00270, PS417_06905, PS417_10340, PS417_13380